One subsystem of UTI89 (PaulineGHG/aucomana), a genome-scale metabolic model of an organism or community that the file does not name: 5 reactions and 5 genes.

reaction | equation | compartment | EC | gene rule | PMID
putative colanic acid biosynthsis UDP-glucose lipid carrier transferase | UDP-α-D-glucose + di-trans,octa-cis-undecaprenyl phosphate => UMP + α-D-Glc-PP-Und | cytosol | - | UTI89_C2320 | -
putative colanic biosynthesis glycosyl transferase | α-D-Glc-PP-Und + GDP-β-L-fucose => α-L-Fuc-(1->3)-α-D-Glc-PP-Und + GDP + H+ | cytosol | - | UTI89_C2324 | -
putative colanic acid biosynthesis acetyltransferase wcaF | acetyl-CoA + α-L-Fuc-(1->3)-α-D-Glc-PP-Und => 2/3-O-Ac-α-L-Fuc-(1→3)-α-D-Glc-PP-Und + CoA | cytosol | - | UTI89_C2328 | -
putative colanic acid biosynthesis glycosyl transferase | GDP-β-L-fucose + 2/3-O-Ac-α-L-Fuc-(1→3)-α-D-Glc-PP-Und => α-L-Fuc-(1→4)-2/3-O-Ac-α-L-Fuc-(1→3)-α-D-Glc-PP-Und + GDP + H+ | cytosol | - | UTI89_C2329 | -
RXN-22217 | 4,6-pyr-α-D-Gal-(1→4)-β-D-GlcA-(1→3)-2-O-Ac-α-D-Gal-(1→3)-α-L-Fuc-(1→4)-3-O-Ac-α-L-Fuc-(1→3)-α-D-Glc-PP-Und [cytosol] + H+ [extracellular] => 4,6-pyr-α-D-Gal-(1→4)-β-D-GlcA-(1→3)-2-O-Ac-α-D-Gal-(1→3)-α-L-Fuc-(1→4)-3-O-Ac-α-L-Fuc-(1→3)-α-D-Glc-PP-Und [extracellular] + H+ [cytosol] | several | - | UTI89_C2319 | -

Subsystem: colanic acid (Escherichia coli K12) biosynthesis